Path2Models BMID000000142620: Porphyrin and chlorophyll metabolism
Organism: Listeria monocytogenes J0161
47 reactions and 34 genes.
The model assigns no subsystems; reactions are grouped by the KEGG pathway of their KEGG reaction, so a group may be only a fragment of its pathway. Arrows are two-way because the pipeline did not curate directions.

- H2O + heme b + Farnesyl diphosphate <-> diphosphate(3-) + ferroheme o in the intracellular. protoheme IX farnesyltransferase (EC 2.5.1.-), encoded by LMOG_01170.
- ferroheme o <-> heme a in the intracellular. R07412, encoded by LMOG_01169.
- H(+) + GTP + adenosylcobinamide phosphate(1-) <-> diphosphate(3-) + adenosylcobinamide-GDP in the intracellular. R05222 (EC 2.7.7.62), encoded by LMOG_00582.
- H(+) + GMP(3-) + adenosylcobalamin <-> adenosylcobinamide-GDP + alpha-ribazole in the intracellular. R05223 (EC 2.7.8.26), encoded by LMOG_00581.
- alpha-ribazole + phosphate <-> alpha-ribazole 5'-phosphate(2-) + H2O in the intracellular. R04594 (EC 3.1.3.73), encoded by LMOG_00580.
- ATP + L-glutamate + tRNA(Glu) <-> diphosphate(3-) + AMP + L-glutamyl-tRNA(Glu) in the intracellular. L-glutamate:tRNA(Glu) ligase (AMP-forming) (EC 6.1.1.17, 6.1.1.24), encoded by LMOG_02601.
- H(+) + NADPH + L-glutamyl-tRNA(Glu) <-> (S)-4-amino-5-oxopentanoic acid zwitterion + NADP(+) + tRNA(Glu) in the intracellular. L-glutamate-semialdehyde: NADP+ oxidoreductase(L-glutamyl-tRNA(Glu)-forming) (EC 1.2.1.70), encoded by LMOG_00139.
- 5-aminolevulinate <-> (S)-4-amino-5-oxopentanoic acid zwitterion in the intracellular. (S)-4-Amino-5-oxopentanoate 4,5-aminomutase (EC 5.4.3.8), encoded by LMOG_00143 or LMOG_02843.
- H(+) + cobalt-precorrin-6A + NADPH <-> NADP(+) + cobalt-dihydro-precorrin 6 in the intracellular. R05812 (EC 1.3.1.54), encoded by LMOG_00525.
- CO(2) + S-adenosyl-L-homocysteine + cobalt-precorrin-7 <-> S-adenosyl-L-methionine + cobalt-dihydro-precorrin 6 in the intracellular. R07774 (EC 2.1.1.-), encoded by LMOG_00530.
- 2 CO(2) + 2 5'-deoxyadenosine + protoporphyrinogen(2-) + 2 L-methionine zwitterion <-> 2 S-adenosyl-L-methionine + coproporphyrinogen III(4-) in the intracellular. coproporphyrinogen-III:S-adenosyl-L-methionine oxidoreductase(decarboxylating) (EC 1.3.99.22), encoded by LMOG_00223.
- H(+) + 2 S-adenosyl-L-homocysteine + dihydrosirohydrochlorin <-> 2 S-adenosyl-L-methionine + uroporphyrinogen III(8-) in the intracellular. S-adenosyl-L-methionine:uroporphyrin-III C-methyltransferase (EC 2.1.1.107), encoded by LMOG_00524.
- H(+) + S-adenosyl-L-homocysteine + cobalt-factor III <-> S-adenosyl-L-methionine + cobalt-sirohydrochlorin in the intracellular. S-adenosyl-L-methionine:cobalt-factor-II C20-methyltransferase (EC 2.1.1.151), encoded by LMOG_00522.
- S-adenosyl-L-homocysteine + cobalt-precorrin 4 <-> S-adenosyl-L-methionine + cobalt-precorrin 3 in the intracellular. R05809 (EC 2.1.1.131), encoded by LMOG_00526.
- H(+) + S-adenosyl-L-homocysteine + cobalt-precorrin 5 <-> S-adenosyl-L-methionine + cobalt-precorrin 4 in the intracellular. cobalt-precorrin-4 methyltransferase (EC 2.1.1.133), encoded by LMOG_00528.
- H(+) + S-adenosyl-L-homocysteine + cobalt-precorrin-8X <-> S-adenosyl-L-methionine + cobalt-precorrin-7 in the intracellular. S-adenosyl-L-methionine:precorrin-7 C15-methyltransferase (C-12-decarboxylating) (EC 2.1.1.196), encoded by LMOG_00529.
- H(+) + precorrin-3A(7-) + S-adenosyl-L-homocysteine <-> S-adenosyl-L-methionine + dihydrosirohydrochlorin in the intracellular. S-adenosyl-L-methionine:precorrin-4 C20-methyltransferase (EC 2.1.1.130), encoded by LMOG_00522.
- 2 H(+) + precorrin-4(8-) + S-adenosyl-L-homocysteine <-> precorrin-3B(7-) + S-adenosyl-L-methionine in the intracellular. S-adenosyl-L-methionine:precorrin-3B C17-methyltransferase (EC 2.1.1.131), encoded by LMOG_00526.
- H(+) + precorrin-5(8-) + S-adenosyl-L-homocysteine <-> precorrin-4(8-) + S-adenosyl-L-methionine in the intracellular. S-adenosyl-L-methionine:precorrin-4 C11 methyltransferase (EC 2.1.1.133), encoded by LMOG_00528.
- 2 H(+) + S-adenosyl-L-homocysteine + cobalt-precorrin-6A <-> S-adenosyl-L-methionine + Cobalt-precorrin 5B in the intracellular. S-adenosyl-L-methionine:cobalt-precorrin-5B (C1)-methyltransferase (EC 2.1.1.195), encoded by LMOG_00531.
- H(+) + acetaldehyde + Cobalt-precorrin 5B <-> 2 H(+) + H2O + cobalt-precorrin 5 in the intracellular. cobalt-precorrin 5A acylhydrolase (EC 3.7.1.12), encoded by LMOG_00527.
- H(+) + NADH(2-) + sirohydrochlorin <-> NAD(+) + dihydrosirohydrochlorin in the intracellular. S-Adenosyl-L-methionine:uroporphyrin-III C-methyltransferase (EC 1.3.1.76, 2.1.1.107), encoded by LMOG_00588.
- H(+) + cobalt-sirohydrochlorin <-> Co(2+) + sirohydrochlorin in the intracellular. sirohydrochlorin cobalt-lyase (EC 4.99.1.3), encoded by LMOG_00523.
- H(+) + 2 H(+) + siroheme <-> Fe(2+) + sirohydrochlorin in the intracellular. S-Adenosyl-L-methionine:uroporphyrin-III C-methyltransferase (EC 4.99.1.4), encoded by LMOG_00588.
- 2 H(+) + heme b <-> Fe(2+) + Protoporphyrin in the intracellular. protoheme ferro-lyase (protoporphyrin-forming) (EC 4.99.1.1), encoded by LMOG_01000.
- 3 hydrogen peroxide + Protoporphyrin <-> protoporphyrinogen(2-) + 3 dioxygen in the intracellular. protoporphyrinogen-IX:oxygen oxidoreductase (EC 1.3.3.4), encoded by LMOG_00846.
- 2 H(+) + dioxygen + coproporphyrinogen III(4-) <-> 2 CO(2) + 2 H2O + protoporphyrinogen(2-) in the intracellular. Coproporphyrinogen:oxygen oxidoreductase(decarboxylating) (EC 1.3.3.3), encoded by LMOG_00223.
- 4 H(+) + uroporphyrinogen III(8-) <-> 4 CO(2) + coproporphyrinogen III(4-) in the intracellular. Uroporphyrinogen-III carboxy-lyase (EC 4.1.1.37), encoded by LMOG_00999.
- 4 H(+) + uroporphyrinogen I <-> 4 CO(2) + coproporphyrinogen I in the intracellular. Uroporphyrinogen I carboxy-lyase (EC 4.1.1.37), encoded by LMOG_00999.
- H(+) + O-phosphonato-L-threonine(2-) <-> CO(2) + (R)-1-ammoniopropan-2-yl phosphate(1-) in the intracellular. L-threonine-O-3-phosphate carboxy-lyase (EC 4.1.1.81), encoded by LMOG_00560.
- H(+) + ADP + adenosylcobinamide phosphate(1-) + phosphate <-> (R)-1-ammoniopropan-2-yl phosphate(1-) + ATP + adenosylcobyrate in the intracellular. adenosylcobyric acid:(R)-1-aminopropan-2-yl phosphate ligase (EC 6.3.1.10), encoded by LMOG_00533.
- 4 H(+) + 4 ADP + adenosylcobyrate + 4 L-glutamate + 4 phosphate <-> adenosylcob(III)yrinate a,c-diamide + 4 H2O + 4 ATP + 4 L-glutamine zwitterion in the intracellular. R05225 (EC 6.3.5.10), encoded by LMOG_00517.
- 2 H2O + 2 ATP + 2 L-glutamine zwitterion + hydrogenobyrinate <-> 2 H(+) + 2 ADP + 2 L-glutamate + 2 phosphate + hydrogenobyrinate a,c-diamide in the intracellular. R05224 (EC 6.3.5.9), encoded by LMOG_00534.
- 2 H(+) + 2 ADP + 2 L-glutamate + 2 phosphate + cob(II)yrinic acid a,c diamide(4-) <-> cob(II)yrinate(6-) + 2 H2O + 2 ATP + 2 L-glutamine zwitterion in the intracellular. cobyrinate:L-glutamine amido-ligase (ADP-forming) (EC 6.3.5.11), encoded by LMOG_00534.
- cob(II)yrinate(6-) <-> cobalt-precorrin-8X in the intracellular. R05814 (EC 5.4.1.2), encoded by LMOG_00532.
- H(+) + adenosylcobinamide + ADP + phosphate <-> (2R)-2-hydroxypropylammonium + ATP + adenosylcobyrate in the intracellular. adenosylcobyric acid:(R)-1-aminopropan-2-ol ligase (ADP-forming) (EC 6.3.1.10), encoded by LMOG_00533.
- H2O + adenosylcobinamide <-> (2R)-2-hydroxypropylammonium + adenosylcobyrate in the intracellular. adenosylcobinamide amidohydrolase (EC 3.5.1.90), encoded by LMOG_00533.
- Protoporphyrin + 3 Menaquinol <-> protoporphyrinogen(2-) + 3 Menaquinone in the intracellular. protoporphyrinogen IX:menaquinone oxidoreductase (EC 1.3.5.3), encoded by LMOG_00846.
- H2O + uroporphyrinogen III(8-) <-> preuroporphyrinogen(8-) in the intracellular. Hydroxymethylbilane hydro-lyase(cyclizing) (EC 4.2.1.75), encoded by LMOG_00141 or LMOG_00524.
- H2O + 4 porphobilinogen(1-) <-> 4 NH4(+) + preuroporphyrinogen(8-) in the intracellular. porphobilinogen:(4-[2-carboxyethyl]-3-[carboxymethyl]pyrrol-2-yl)methyltransferase (hydrolysing) (EC 2.5.1.61, 4.2.1.24, 4.3.1.8), encoded by LMOG_00140.
- H(+) + H(+) + precorrin-6A + NADPH <-> NADP(+) + precorrin-6B in the intracellular. precorrin-6Y:NADP+ oxidoreductase (EC 1.3.1.54), encoded by LMOG_00525.
- H(+) + 2 H2O + porphobilinogen(1-) <-> 2 5-aminolevulinate in the intracellular. 5-aminolevulinate hydro-lyase (adding 5-aminolevulinate and cyclizing; porphobilinogen-forming) (EC 4.2.1.24), encoded by LMOG_00142.
- H(+) + precorrin-8X(7-) <-> hydrogenobyrinate in the intracellular. Precorrin 8X 11,12-methylmutase (EC 5.4.1.2), encoded by LMOG_00532.
- H(+) + ATP + cob(I)alamin <-> triphosphate(4-) + adenosylcobalamin in the intracellular. ATP:cob(I)alamin Co-beta-adenosyltransferase (EC 2.5.1.17), encoded by LMOG_00545.
- H(+) + O-phosphonato-L-threonine(2-) + ADP <-> L-threonine zwitterion + ATP in the intracellular. ATP:L-threonine O-phosphotransferase (EC 2.7.1.177), encoded by LMOG_00559.
- H(+) + ADP + adenosylcobinamide phosphate(1-) <-> ATP + adenosylcobinamide in the intracellular. R05221 (EC 2.7.1.156), encoded by LMOG_00582.
- H(+) + GTP + adenosylcobinamide <-> H(+) + GDP(2-) + adenosylcobinamide phosphate(1-) in the intracellular. R06558 (EC 2.7.1.156), encoded by LMOG_00582.